photorespiration III in an organism or community that the file does not name
Subsystem of MAG4 (Sahak212/metabolic_models), a genome-scale metabolic model of an organism or community that the file does not name. It holds 5 reactions and 3 genes.

1. Glycolate:NAD+ oxidoreductase, EC 1.1.1.29
   NAD + Glycolate -> H+ + Glyoxalate + NADH  (cytosol)
   Genes: contig_2_814116_815684

2. L-Serine:glyoxylate aminotransferase, EC 2.6.1.45
   Glyoxalate + L-Serine <-> Glycine + Hydroxypyruvate  (cytosol)
   Genes: contig_2_812961_814049

3. 5,10-Methylenetetrahydrofolate:glycine hydroxymethyltransferase, EC 2.1.2.1
   H2O + Glycine + 5-10-Methylenetetrahydrofolate <-> L-Serine + Tetrahydrofolate  (cytosol)
   Genes: contig_4_1460791_1459565

4. 5,10-methylenetetrahydromethanopterin:glycine hydroxymethyltransferase, EC 2.1.2.1
   L-Serine + H4MPT -> H2O + Glycine + 5,10-Methylenetetrahydromethanopterin  (cytosol)
   Genes: contig_4_1460791_1459565 Closed in the default model.

5. D-Glycerate:NAD+ 2-oxidoreductase, EC 1.1.1.29
   NAD + Glycerate <-> H+ + NADH + Hydroxypyruvate  (cytosol)
   Genes: contig_2_814116_815684